Cysteine and methionine metabolism in Marinomonas mediterranea MMB-1
Subsystem of KBase model GCF_000192865.1, a genome-scale metabolic model of Marinomonas mediterranea MMB-1. It holds 17 reactions and 15 genes.
The model file names no subsystems; reactions are grouped by the subsystem or pathway that their identifiers have in BiGG, VMH, KEGG or MetaCyc, so a group may be only a fragment of its pathway.

1. acetyl-CoA:L-serine O-acetyltransferase (rxn00423_c0), EC 2.3.1.30
   Acetyl-CoA + L-Serine -> CoA + O-Acetyl-L-serine  (cytosol)
   Genes: MARME_RS15110

2. O3-acetyl-L-serine:hydrogen-sulfide 2-amino-2-carboxyethyltransferase (rxn00649_c0), EC 2.5.1.47, 2.5.1.65
   H2S + O-Acetyl-L-serine -> Acetate + L-Cysteine  (cytosol)
   Genes: MARME_RS09085 and MARME_RS05660

3. O-Acetyl-L-homoserine succinate-lyase (adding cysteine) (rxn02302_c0), EC 2.5.1.48
   L-Cysteine + O-Acetyl-L-homoserine <-> Acetate + H+ + Cystathionine  (cytosol)
   Genes: MARME_RS19915

4. O4-succinyl-L-homoserine:hydrogen sulfide S-(3-amino-3-carboxypropyl)transferase (rxn05957_c0), EC 2.5.1.-, 2.5.1.48
   H2S + O-Succinyl-L-homoserine -> Succinate + Homocysteine  (cytosol)
   Genes: MARME_RS04025 and MARME_RS10455

5. S-Adenosyl-L-methionine:L-homocysteine S-methyltransferase (rxn00452_c0), EC 2.1.1.10
   S-Adenosyl-L-methionine + Homocysteine <-> S-Adenosyl-homocysteine + L-Methionine + H+  (cytosol)
   Genes: MARME_RS10510

6. S-Adenosyl-L-homocysteine homocysteinylribohydrolase (rxn00143_c0), EC 3.2.2.9
   H2O + S-Adenosyl-homocysteine <-> Adenine + S-Ribosylhomocysteine  (cytosol)
   Genes: MARME_RS20150

7. Methylthioadenosine methylthioribohydrolase (rxn01021_c0), EC 3.2.2.16, 3.2.2.9
   H2O + 5-Methylthioadenosine <-> Adenine + 5-Methylthio-D-ribose  (cytosol)
   Genes: MARME_RS20150

8. 5-Methyltetrahydropteroyltri-L-glutamate:L-homocysteine S-methyltransferase (rxn03052_c0), EC 2.1.1.14
   Homocysteine + 5-Methyltetrahydropteroyltri-L-glutamate <-> L-Methionine + Tetrahydropteroyltri-L-glutamate  (cytosol)
   Genes: MARME_RS09535

9. ATP:L-methionine S-adenosyltransferase (rxn00126_c0), EC 2.5.1.6
   H2O + ATP + L-Methionine -> Phosphate + PPi + S-Adenosyl-L-methionine + H+  (cytosol)
   Genes: MARME_RS20190

10. S-adenosyl-L-methionine carboxy-lyase [(5-deoxy-5-adenosyl)(3-aminopropyl)methylsulfonium-forming] (rxn00127_c0), EC 4.1.1.50
   S-Adenosyl-L-methionine + H+ -> CO2 + S-Adenosylmethioninamine  (cytosol)
   Genes: MARME_RS06655

11. S-Adenosylmethioninamine:putrescine 3-aminopropyltransferase (rxn01406_c0), EC 2.5.1.16
   Putrescine + S-Adenosylmethioninamine -> H+ + 5-Methylthioadenosine + Spermidine  (cytosol)
   Genes: MARME_RS07450

12. L-methionine:oxidized-thioredoxin S-oxidoreductase (rxn06077_c0), EC 1.8.4.13, 1.8.4.14
   H2O + L-Methionine + trdox <-> L-Methionine S-oxide + trdrd  (cytosol)
   Genes: MARME_RS12430

13. O-acetyl-L-homoserine acetate-lyase (L-homocysteine forming) (rxn06078_c0)
   H2S2O3 + O-Acetyl-L-homoserine + trdrd -> Acetate + H+ + Sulfite + Homocysteine + trdox  (cytosol)
   Genes: MARME_RS04025 and MARME_RS10455

14. 5-Methyltetrahydrofolate:L-homocysteine S-methyltransferase (rxn00693_c0), EC 2.1.1.13
   Homocysteine + 5-Methyltetrahydrofolate <-> L-Methionine + Tetrahydrofolate  (cytosol)
   Genes: MARME_RS09730

15. O-Succinyl-L-homoserine succinate-lyase (deaminating; 2-oxobutanoate-forming) (rxn00740_c0), EC 2.5.1.48, 4.3.1.-
   H2O + O-Succinyl-L-homoserine -> NH3 + Succinate + H+ + 2-Oxobutyrate  (cytosol)
   Genes: MARME_RS19915

16. Acetyl-CoA:L-homoserine O-acetyltransferase (rxn01303_c0), EC 2.3.1.31
   Acetyl-CoA + L-Homoserine -> CoA + O-Acetyl-L-homoserine  (cytosol)
   Genes: MARME_RS20255

17. O-acetyl-L-homoserine:hydrogen sulfide S-(3-amino-3-carboxypropyl)transferase (rxn00952_c0), EC 2.5.1.49, 4.2.99.10
   H2S + O-Acetyl-L-homoserine -> Acetate + Homocysteine  (cytosol)
   Genes: MARME_RS04025 and MARME_RS10455

Genes: MARME_RS15110, MARME_RS20150, MARME_RS10510, MARME_RS09085, MARME_RS05660, MARME_RS04025, MARME_RS10455, MARME_RS09535, MARME_RS20190, MARME_RS19915, MARME_RS12430, MARME_RS20255, MARME_RS09730, MARME_RS07450, MARME_RS06655